One subsystem of Lactobacillus buchneri ATCC 11577 (Tjmoutinho/Lactobacillus), a genome-scale metabolic model of Lentilactobacillus buchneri ATCC 11577: 14 reactions and 22 genes.
The model file names no subsystems; reactions are grouped by the subsystem or pathway that their identifiers have in BiGG, VMH, KEGG or MetaCyc, so a group may be only a fragment of its pathway.

1. Succinate-semialdehyde:NADP+ oxidoreductase, EC 1.2.1.16, 1.2.1.79
   H2O + NADP + 4-Oxobutanoate => NADPH + Succinate + 2 H+  (cytosol)
   Genes: 525318_._3_._peg_._124 or 525318_._3_._peg_._2423

2. N-Acetyl-L-aspartate amidohydrolase, EC 3.5.1.15
   H2O + N-Acetyl-L-aspartate <=> Acetate + L-Aspartate  (cytosol)
   Genes: 525318_._3_._peg_._2361

3. L-aspartate:L-glutamine amido-ligase (AMP-forming), EC 6.3.5.4
   H2O + ATP + L-Aspartate + L-Glutamine => PPi + AMP + L-Glutamate + 2 H+ + L-Asparagine  (cytosol)
   Genes: 525318_._3_._peg_._2322

4. L-Glutamate:ammonia ligase (ADP-forming), EC 6.3.1.2
   ATP + NH3 + L-Glutamate => ADP + Phosphate + L-Glutamine + H+  (cytosol)
   Genes: 525318_._3_._peg_._2254 or 525318_._3_._peg_._544

5. L-Glutamate:NADP+ oxidoreductase (transaminating), EC 1.4.1.13
   NADP + 2 L-Glutamate <=> NADPH + 2-Oxoglutarate + L-Glutamine + H+  (cytosol)
   Genes: 525318_._3_._peg_._232 and 525318_._3_._peg_._233

6. L-Glutamate:NADP+ oxidoreductase (deaminating), EC 1.4.1.3, 1.4.1.4
   H2O + NADP + L-Glutamate <=> NADPH + NH3 + 2-Oxoglutarate + H+  (cytosol)
   Genes: 525318_._3_._peg_._989

7. L-Aspartate:2-oxoglutarate aminotransferase, EC 2.6.1.1
   2-Oxoglutarate + L-Aspartate <=> L-Glutamate + Oxaloacetate  (cytosol)
   Genes: 525318_._3_._peg_._1550 or 525318_._3_._peg_._2111 or 525318_._3_._peg_._25 or 525318_._3_._peg_._2698 or 525318_._3_._peg_._791 or 525318_._3_._peg_._986 or 525318_._3_._peg_._995

8. L-Asparagine amidohydrolase, EC 3.5.1.1, 3.5.1.38
   H2O + L-Asparagine => NH3 + L-Aspartate  (cytosol)
   Genes: 525318_._3_._peg_._1560

9. L-Citrulline:L-aspartate ligase (AMP-forming), EC 6.3.4.5
   ATP + L-Aspartate + Citrulline <=> PPi + AMP + 2 H+ + L-Argininosuccinate  (cytosol)
   Genes: 525318_._3_._peg_._2521

10. 2-(Nomega-L-arginino)succinate arginine-lyase (fumarate-forming), EC 4.3.2.1
   L-Argininosuccinate <=> L-Arginine + Fumarate  (cytosol)
   Genes: 525318_._3_._peg_._2520

11. L-Aspartate ammonia-lyase, EC 3.5.1.38, 4.3.1.1
   L-Aspartate <=> NH3 + Fumarate  (cytosol)
   Genes: 525318_._3_._peg_._1683

12. L-Alanine:glyoxylate aminotransferase, EC 2.6.1.44
   L-Alanine + Glyoxalate <=> Pyruvate + Glycine  (cytosol)
   Genes: 525318_._3_._peg_._1654 and 525318_._3_._peg_._1654

13. Succinate-semialdehyde:NAD+ oxidoreductase, EC 1.2.1.16, 1.2.1.24
   H2O + NAD + 4-Oxobutanoate => NADH + Succinate + 2 H+  (cytosol)
   Genes: 525318_._3_._peg_._124 or 525318_._3_._peg_._2423

14. Carbon-dioxide:ammonia ligase (ADP-forming,carbamate-phosphorylating), EC 6.3.4.16, 6.3.4.16-
   H2O + 2 ATP + CO2 + NH3 <=> 2 ADP + Phosphate + 3 H+ + Carbamoylphosphate  (cytosol)
   Genes: 525318_._3_._peg_._2661

Subsystem: Alanine, aspartate and glutamate metabolism